One subsystem of SRR9220644.asm1 (Gibbons-Lab/2021_microbiome_course_data), a genome-scale metabolic model of an organism or community that the file does not name: 20 reactions and 23 genes.
The model file names no subsystems; reactions are grouped by the subsystem or pathway that their identifiers have in BiGG, VMH, KEGG or MetaCyc, so a group may be only a fragment of its pathway.

- H2O + O-Phospho-4-hydroxy-L-threonine -> 4-Hydroxy-L-threonine + Phosphate in the cytosol. 4-Hydroxy-L-threonine synthase, encoded by k141_165_18.
- 4-(cytidine 5'-diphospho)-2-C-methyl-D-erythritol + ATP -> 2-phospho-4-(cytidine 5'-diphospho)-2-C-methyl-D-erythritol + ADP + H+ in the cytosol. 4-(cytidine 5'-diphospho)-2-C-methyl-D-erythritol kinase, encoded by k141_164_30.
- ATP + Dephospho-CoA -> ADP + CoA + H+ in the cytosol. Dephospho-CoA kinase, encoded by k141_122_49.
- ATP + GTP -> AMP + Guanosine 3'-diphosphate 5'-triphosphate + H+ in the cytosol. ATP:GTP 3'-diphosphotransferase (EC 2.7.6.5), encoded by k141_153_28 or k141_32_13 or k141_92_51.
- 4-Amino-5-hydroxymethyl-2-methylpyrimidine + ATP -> 4-Amino-2-methyl-5-phosphomethylpyrimidine + ADP + H+ in the cytosol. Hydroxymethylpyrimidine kinase (ATP), encoded by k141_155_137.
- ATP + H+ + Lipoate -> Lipoyl-AMP + Diphosphate in the cytosol. Lipoate-ATP adenylate transferase, encoded by k141_142_12.
- ATP + R Mevalonate -> R 5 Phosphomevalonate + ADP + H+ in the cytosol. Mevalonate kinase (atp), encoded by k141_48_22.
- ATP + NAD+ -> ADP + NADP+ + H+ in the cytosol. NAD kinase, encoded by k141_92_50.
- H2O + NMN -> Phosphate + N Ribosylnicotinamide in the cytosol. Nicotinamide ribonucleotide phosphohydrolase, encoded by k141_58_45.
- Phosphate + N Ribosylnicotinamide <-> Nicotinamide + Alpha-D-Ribose 1-phosphate + H+ in the cytosol. Purine-nucleoside phosphorylase, encoded by k141_13_20.
- Nicotinate D-ribonucleoside + Phosphate <-> Nicotinate + Alpha-D-Ribose 1-phosphate + H+ in the cytosol. Nucleotide phosphatase, encoded by k141_13_20.
- ATP + Pyridoxal -> ADP + Pyridoxal 5'-phosphate + H+ in the cytosol. Pyridoxal kinase, encoded by k141_155_137.
- ATP + Riboflavin C17H20N4O6 -> ADP + FMN C17H19N4O9P + H+ in the cytosol. Riboflavin kinase, encoded by k141_111_16.
- ATP + FMN C17H19N4O9P + H+ -> FAD + Diphosphate in the cytosol. FMN adenylyltransferase, encoded by k141_111_16.
- Fe2+ + Staphyloferrin A <-> Iron bound extracellular staphyloferrin A in the extracellular space. Staphyloferrin A Mediated Iron Acquisition, encoded by k141_98_6 and k141_98_8.
- Fe2+ + Staphyloferrin B <-> Iron bound extracellular staphyloferrin B in the extracellular space. Staphyloferrin B Mediated Iron Acquisition, encoded by k141_98_6 and k141_98_8.
- 2 Superoxide anion + 2 H+ -> Hydrogen peroxide + O2 in the cytosol. Superoxide dismutase, encoded by k141_29_10.
- Hydrogen peroxide + Reduced thioredoxin -> 2 H2O + Oxidized thioredoxin in the cytosol. Hydrogen peroxide reductase (thioredoxin) (EC 1.11.1.15, 1.11.1.16), encoded by k141_167_59 or k141_92_88 or (k141_141_56 and k141_141_57) or (k141_167_59 and k141_92_88) or (k141_141_56 and k141_141_57 and k141_167_59).
- ATP + L-Cysteine + 1-deoxy-D-xylulose 5-phosphate + L-Tyrosine -> 4-Hydroxy-benzyl alcohol + 4-Methyl-5-(2-phosphoethyl)-thiazole + L-Alanine + AMP + CO2 + H2O + Diphosphate + H+ in the cytosol. Thiazole phosphate synthesis, encoded by k141_163_19 or k141_33_13.
- ATP + Thiamin -> AMP + Thiamine diphosphate + H+ in the cytosol. Thiamine diphosphokinase, encoded by k141_164_6.

Genes: k141_165_18, k141_164_30, k141_122_49, k141_111_16, k141_153_28, k141_32_13, k141_92_51, k141_155_137, k141_142_12, k141_48_22, k141_92_50, k141_58_45, k141_13_20, k141_98_6, k141_98_8, k141_29_10, k141_167_59, k141_92_88, k141_141_56, k141_141_57, k141_163_19, k141_33_13, k141_164_6

Subsystem: Cofactor and Prosthetic Group Metabolism